Starch and sucrose metabolism in Klebsiella pneumoniae UHKPC32
Subsystem of AGORA2 Klebsiella pneumoniae UHKPC32, a genome-scale metabolic model of Klebsiella pneumoniae UHKPC32, version 2.01. It holds 26 reactions and 35 genes.
Reactions are grouped by the subsystem they have in other AGORA2 strains.

1. 1,4-beta-D-Glucan glucohydrolase, EC 3.2.1.21
   cellobiose + Water -> 2 D-glucose  (cytoplasm)
   Genes: HK48_RS0127835 or WP_002912825.1 or HK48_RS16705 or WP_004151964.1 or HK48_RS16110 or HK48_RS0126895
   MetaNetX MNXR6106

2. beta-glucosidase (methyl-alpha-D-glucoside), EC 3.2.1.21
   Water + alpha-Methyl-D-glucoside <-> D-glucose + methanol  (cytoplasm)
   Genes: HK48_RS0127835 or WP_002912825.1 or HK48_RS16110 or WP_004151964.1 or HK48_RS16705
   MetaNetX MNXR94312

3. beta-glucosidase, EC 3.2.1.21
   Water + beta-Methylglucoside <-> D-glucose + methanol  (cytoplasm)
   Genes: WP_002912825.1 or WP_004151964.1 or HK48_RS16110 or HK48_RS16705 or HK48_RS0127835
   MetaNetX MNXR94313

4. Sucrose:sucrose 1F-beta-D-fructosyltransferase
   2 Sucrose <-> 1F-beta-D-Fructosylsucrose + D-glucose  (cytoplasm)
   Genes: WP_002898217.1 or HK48_RS08210

5. beta-glucoside kinase, cellobiose kinase
   ATP + cellobiose -> 6-Phospho-beta-D-glucosyl-(1,4)-D-glucose + ADP + proton  (cytoplasm)
   Genes: HK48_RS19965 or WP_004150819.1
   MetaNetX MNXR26477

6. beta-fructofuranosidase, EC 3.2.1.26
   Water + Sucrose 6-phosphate -> D-Fructose + D-Glucose 6-phosphate  (cytoplasm)
   MetaNetX MNXR82862

7. alpha,alpha-trehalose-phosphate synthase (UDP-forming), EC 2.4.1.15
   D-Glucose 6-phosphate + UDPglucose -> proton + alpha,alpha-Trehalose 6-phosphate + UDP  (cytoplasm)
   Genes: HK48_RS21695
   MetaNetX MNXR69996

8. trehalose-6-phosphate hydrolase, EC 3.2.1.93
   Water + alpha,alpha-Trehalose 6-phosphate -> D-Glucose 6-phosphate + D-glucose  (cytoplasm)
   Genes: HK48_RS13560
   MetaNetX MNXR93690

9. trehalose-phosphatase, EC 3.1.3.12
   Water + alpha,alpha-Trehalose 6-phosphate -> hydrogenphosphate + Trehalose  (cytoplasm)
   Genes: HK48_RS21700
   MetaNetX MNXR5121

10. maltose trehalose isomerase, EC 5.4.99.16
   Trehalose <-> Maltose  (cytoplasm)
   Genes: HK48_RS17370
   MetaNetX MNXR3648

11. Amylomaltase (maltotriose), EC 2.4.1.25
   Maltose + maltotriose -> D-glucose + Maltotetraose  (cytoplasm)
   Genes: HK48_RS02610
   MetaNetX MNXR94163

12. Amylomaltase (maltotetraose), EC 2.4.1.25
   Maltose + Maltotetraose -> D-glucose + maltopentaose  (cytoplasm)
   Genes: HK48_RS02610
   MetaNetX MNXR94164

13. Amylomaltase (maltopentaose), EC 2.4.1.25
   Maltose + maltopentaose -> D-glucose + Maltohexaose  (cytoplasm)
   Genes: HK48_RS02610
   MetaNetX MNXR94165

14. Amylomaltase (maltohexaose), EC 2.4.1.25
   Maltose + Maltohexaose -> D-glucose + maltoheptaose  (cytoplasm)
   Genes: HK48_RS02610
   MetaNetX MNXR94166

15. Maltodextrin phosphorylase (maltoheptaose), EC 2.4.1.1
   maltoheptaose + hydrogenphosphate <-> D-Glucose 1-phosphate + Maltohexaose  (cytoplasm)
   Genes: WP_004151407.1 or HK48_RS02615
   MetaNetX MNXR39736

16. 3 phospho D glyceroyl phosphate alpha D glucose 1 phosphate 6 phosphotransferase
   3-Phospho-D-glyceroyl phosphate + D-Glucose 1-phosphate -> 3-Phospho-D-glycerate + Alpha-D-Glucose 1,6-bisphosphate  (cytoplasm)
   Genes: HK48_RS00150 or HK48_RS00300

17. D Glucose 1 phosphate D glucose 1 phosphate 6 phosphotransferase irreversible
   2 D-Glucose 1-phosphate + proton -> Alpha-D-Glucose 1,6-bisphosphate + D-glucose  (cytoplasm)
   Genes: WP_002921921.1

18. Maltodextrin phosphorylase (maltopentaose), EC 2.4.1.1
   maltopentaose + hydrogenphosphate <-> D-Glucose 1-phosphate + Maltotetraose  (cytoplasm)
   Genes: WP_004151407.1 or HK48_RS02615
   MetaNetX MNXR83380

19. Maltodextrin phosphorylase (maltohexaose), EC 2.4.1.1
   Maltohexaose + hydrogenphosphate <-> D-Glucose 1-phosphate + maltopentaose  (cytoplasm)
   Genes: HK48_RS02615 or WP_004151407.1
   MetaNetX MNXR39735

20. Alpha-Glucosidase, EC 3.2.1.20
   Water + Maltose -> 2 D-glucose  (cytoplasm)
   Genes: HK48_RS15340 or WP_002895882.1 or HK48_RS11915 or WP_002890351.1
   KEGG R00028; MetaNetX MNXR101350

21. maltose O-acetyltransferase, EC 2.3.1.79
   Acetyl-CoA + Maltose <-> Acetyl-maltose + Coenzyme A  (cytoplasm)
   Genes: HK48_RS04070 or WP_002892030.1
   MetaNetX MNXR3392

22. Alpha, Alpha-Trehalase, EC 3.2.1.28
   Water + Trehalose -> 2 D-glucose  (cytoplasm)
   Genes: HK48_RS21235 or HK48_RS23595
   KEGG R06103; MetaNetX MNXR95163

23. glycogen synthase (ADPGlc), EC 2.4.1.21
   ADP alpha-D-glucoside(2-) -> ADP + Glycogen + proton  (cytoplasm)
   Genes: HK48_RS02650
   MetaNetX MNXR80378

24. glycogen phosphorylase
   Glycogen + hydrogenphosphate -> D-Glucose 1-phosphate  (cytoplasm)
   Genes: WP_004151407.1 or HK48_RS02615 or WP_002920561.1 or HK48_RS02645
   MetaNetX MNXR93939

25. maltose-6-phosphate hydrolase, EC 3.2.1.122
   Water + Maltose 6-phosphate -> D-Glucose 6-phosphate + D-glucose  (cytoplasm)
   Genes: HK48_RS14605 or HK48_RS10655 or HK48_RS07555
   MetaNetX MNXR93691

26. UDPglucose Pyrophosphohydrolase, EC 3.6.1.45, 3.6.1.8, 3.6.1.9
   Water + UDPglucose -> D-Glucose 1-phosphate + 2 proton + UMP  (cytoplasm)
   Genes: HK48_RS04185
   KEGG R00287; MetaNetX MNXR105070